A KEGG organism pathway
Organism: Chryseomicrobium aureum WGS1526
The steps and any description are KEGG's general ones. This genome's genes are matched to them by orthology.
Only part of this genome's gene assignments is listed here.

Reactions:
* 3-(Imidazol-4-yl)-2-oxopropyl phosphate <=> L-Histidinol phosphate. L-Histidinol phosphate + 2-Oxoglutarate <=> 3-(Imidazol-4-yl)-2-oxopropyl phosphate + L-Glutamate (R03243, EC 2.6.1.9). Catalysed by histidinol-phosphate aminotransferase: hisC (ACF3OH_06370).
* L-Glutamyl-tRNA(Glu) <=> (S)-4-Amino-5-oxopentanoate. L-Glutamyl-tRNA(Glu) + NADPH + H+ <=> (S)-4-Amino-5-oxopentanoate + tRNA(Glu) + NADP+ (R04109, EC 1.2.1.70). Catalysed by glutamyl-tRNA reductase: hemA (ACF3OH_08120).
* Glycine <=> Ammonia. Glycine + Tetrahydrofolate + NAD+ <=> 5,10-Methylenetetrahydrofolate + Ammonia + CO2 + NADH + H+ (R01221, EC 1.4.1.27). Catalysed by glycine cleavage system T protein (aminomethyltransferase): gcvT (ACF3OH_07295).
* 6,7-Dimethyl-8-(D-ribityl)lumazine <=> Riboflavin. 2 6,7-Dimethyl-8-(D-ribityl)lumazine <=> Riboflavin + 5-Amino-6-(1-D-ribitylamino)uracil (R00066, EC 2.5.1.9). Catalysed by riboflavin synthase: ribE (ACF3OH_02025).
* L-Methionine <=> S-Adenosyl-L-methionine. Orthophosphate + Diphosphate + S-Adenosyl-L-methionine <=> ATP + L-Methionine + H2O (R00177, EC 2.5.1.6). Catalysed by S-adenosylmethionine synthetase: metK (ACF3OH_08795).
* (2S,4S)-4-Hydroxy-2,3,4,5-tetrahydrodipicolinate <=> 2,3,4,5-Tetrahydrodipicolinate. 2,3,4,5-Tetrahydrodipicolinate + NAD+ + H2O <=> (2S,4S)-4-Hydroxy-2,3,4,5-tetrahydrodipicolinate + NADH + H+ (R04198, EC 1.17.1.8). Catalysed by 4-hydroxy-tetrahydrodipicolinate reductase: dapB (ACF3OH_06435).
* (2S,4S)-4-Hydroxy-2,3,4,5-tetrahydrodipicolinate <=> 2,3,4,5-Tetrahydrodipicolinate. 2,3,4,5-Tetrahydrodipicolinate + NADP+ + H2O <=> (2S,4S)-4-Hydroxy-2,3,4,5-tetrahydrodipicolinate + NADPH + H+ (R04199, EC 1.17.1.8). Catalysed by 4-hydroxy-tetrahydrodipicolinate reductase: dapB.
* Phenylpyruvate <=> L-Phenylalanine. L-Phenylalanine + 2-Oxoglutarate <=> Phenylpyruvate + L-Glutamate (R00694, EC 2.6.1.9). Catalysed by histidinol-phosphate aminotransferase: hisC.
* Acetate <=> Acetyl-CoA. ATP + Acetate + CoA <=> AMP + Diphosphate + Acetyl-CoA (R00235, EC 6.2.1.1). Catalysed by acetyl-CoA synthetase: mbcS (ACF3OH_01210), acsA (ACF3OH_08605).
* Pyruvate <=> Phosphoenolpyruvate. ATP + Pyruvate <=> ADP + Phosphoenolpyruvate (R00200, EC 2.7.1.40). Catalysed by pyruvate kinase: pyk (ACF3OH_08435).
* L-Tyrosine <=> 3-(4-Hydroxyphenyl)pyruvate. L-Tyrosine + 2-Oxoglutarate <=> 3-(4-Hydroxyphenyl)pyruvate + L-Glutamate (R00734, EC 2.6.1.9). Catalysed by histidinol-phosphate aminotransferase: hisC.
* L-Serine <=> Pyruvate. L-Serine <=> Pyruvate + Ammonia (R00220, EC 4.3.1.19). Catalysed by threonine dehydratase: ilvA (ACF3OH_06580).
* (S)-Malate <=> Fumarate. (S)-Malate <=> Fumarate + H2O (R01082, EC 4.2.1.2). Catalysed by fumarate hydratase, class II: fumC (ACF3OH_02995).
* Succinate <=> Succinyl-CoA. ATP + Succinate + CoA <=> ADP + Orthophosphate + Succinyl-CoA (R00405, EC 6.2.1.5). Catalysed by succinyl-CoA synthetase alpha subunit: sucD (ACF3OH_05740); succinyl-CoA synthetase beta subunit: sucC (ACF3OH_05735).
* L-Threonine <=> 2-Oxobutanoate. L-Threonine <=> 2-Oxobutanoate + Ammonia (R00996, EC 4.3.1.19). Catalysed by threonine dehydratase: ilvA.
* Xanthosine 5'-phosphate <=> Xanthine. Xanthosine 5'-phosphate + Diphosphate <=> Xanthine + 5-Phospho-alpha-D-ribose 1-diphosphate (R02142, EC 2.4.2.8). Catalysed by hypoxanthine phosphoribosyltransferase: hpt (ACF3OH_13525).
* 5'-Phosphoribosyl-N-formylglycinamide <=> 2-(Formamido)-N1-(5'-phosphoribosyl)acetamidine. ATP + 5'-Phosphoribosyl-N-formylglycinamide + L-Glutamine + H2O <=> ADP + Orthophosphate + 2-(Formamido)-N1-(5'-phosphoribosyl)acetamidine + L-Glutamate (R04463, EC 6.3.5.3). Catalysed by phosphoribosylformylglycinamidine synthase subunit PurL: purL (ACF3OH_03815).
* 2-(Formamido)-N1-(5'-phosphoribosyl)acetamidine <=> Aminoimidazole ribotide. ATP + 2-(Formamido)-N1-(5'-phosphoribosyl)acetamidine <=> ADP + Orthophosphate + Aminoimidazole ribotide (R04208, EC 6.3.3.1). Catalysed by phosphoribosylformylglycinamidine cyclo-ligase: purM (ACF3OH_03825).

Name of this pathway: Biosynthesis of secondary metabolites - Chryseomicrobium aureum WGS1526
KEGG pathway cauu01110
Class: Pathway map
